Sphingomonas (asaldivar93/cobra): Exchange and demand reactions
Organism: an organism or community that the file does not name
107 reactions.

Boundary reactions, periplasm, both ways: H2O; CPD-17931.

Boundary reactions, cytosol, both ways: H2O; Acyl carrier protein; 5 Methyltetrahydropteroyltri L glutamate; Tetrahydropteroyltri L glutamate; Guanine34-in-tRNAs; S-Adenosyl-4-methylthio-2-oxobutanoate; Hpr-pi-phospho-L-histidines; Unsulfurated-Sulfur-Acceptors; a; LysW-C-Terminal-L-Glutamate; Cysteine-Desulfurase-L-cysteine; D-alanine-carrier-protein; Oxidized thioredoxin; Sulfur-Carrier-Proteins-ThiI; Thi-S; Fe4S4(+); (S)-2-Hydroxyglutarate.

Boundary reactions, periplasm, leaves the system: Sodium; Acyl carrier protein; Di trans poly cis Undecaprenyl diphosphate.

Boundary reactions, cytosol, leaves the system: Thymidine 5'-(trihydrogen diphosphate), P'-(6-deoxy-beta-L-mannopyranosyl) ester; Formamide; 2-Acetamido-2-deoxy-D-glucose; 2,4,5,6-pyrimidinetetrol; Ethanolamine; Alcohol; (2R)-(-)-2-hydroxypropylamine; Inorganic triphosphate; Cysteine-Desulfurase-L-cysteine; Glycolaldehyde; Fe4S4(2+); Hydrogen peroxide; Hpr-Histidine; Diphosphate; Phosphate; Nicotinamide adenine dinucleotide; Nicotinamide adenine dinucleotide phosphate; (+)-dethiobiotin.

Boundary reactions, extracellular, leaves the system: L-ALPHA-ALANINE; ARG; ASN; L-ASPARTATE; CYS; GLT; GLN; HIS; GLY; ILE; LEU; LYS; PHE; PRO; SER; THR; TRP; TYR; VAL; RIBOSE-5P; FRUCTOSE-16-DIPHOSPHATE; FRUCTOSE-6P; GAP; CPD-2961; 2-KETO-3-DEOXY-6-P-GLUCONATE; G3P; PHOSPHO-ENOL-PYRUVATE; PYRUVATE; ACETYL-COA; SUC; MAL; FUM; CIT; GLYCERATE; PPI; THIAMINE-PYROPHOSPHATE; RIBOFLAVIN; ADENOSYLCOBALAMIN; Ubiquinols; CO-A; FMN; 10-FORMYL-THF; FAD; GLUTATHIONE; 2-OCTAPRENYLPHENOL; METHYLENE-THF; PYRIDOXAL_PHOSPHATE; S-ADENOSYLMETHIONINE; THF; Menaquinols; PROTOHEME; GDP-MANNOSE; Glycogens; SUCROSE; HYDROGEN-MOLECULE; ETOH; PROPIONATE; PROPANE-1-2-DIOL; CPD-10353; BUTANEDIOL; FORMATE; CARBON-DIOXIDE; ACET; BUTYRIC_ACID; CARBON-MONOXIDE; PUTRESCINE; Poly-Hydroxybutyrate.